Cardiolipin Biosynthesis CL(22:5(4Z,7Z,10Z,13Z,16Z)/18:2(9Z,12Z)/20:3(11Z,14Z,17Z)/16:1(9Z)) (SMP0243340)

Organism: Homo sapiens
Category: Metabolite Pathway / Metabolic

Reactions among these elements
1. Dihydroxyacetone phosphate + NADH => Glycerol 3-phosphate + NAD; catalyst: Glycerol-3-phosphate dehydrogenase [NAD(+)], cytoplasmic (GPD1)
2. Osbondoyl-CoA + Glycerol 3-phosphate => Coenzyme A + LysoPA(22:5(4Z,7Z,10Z,13Z,16Z)/0:0); catalyst: Glycerol-3-phosphate acyltransferase (GPAM)
3. LysoPA(22:5(4Z,7Z,10Z,13Z,16Z)/0:0) + Linoleoyl-CoA => PA(22:5(4Z,7Z,10Z,13Z,16Z)/18:2(9Z,12Z)) + Coenzyme A; catalyst: 1-Acyl-sn-glycerol-3-phosphate acyltransferase epsilon (AGPAT5)
4. Cytidine triphosphate + PA(22:5(4Z,7Z,10Z,13Z,16Z)/18:2(9Z,12Z)) => Pyrophosphate + CDP-DG(22:5(4Z,7Z,10Z,13Z,16Z)/18:2(9Z,12Z)); catalyst: Phosphatidate cytidylyltransferase 2 (CDS2)
5. CDP-DG(22:5(4Z,7Z,10Z,13Z,16Z)/18:2(9Z,12Z)) + Glycerol 3-phosphate => PGP(22:5(4Z,7Z,10Z,13Z,16Z)/18:2(9Z,12Z)) + Cytidine monophosphate; catalyst: CDP-diacylglycerol--glycerol-3-phosphate 3-phosphatidyltransferase, mitochondrial (PGS1)

Proteins
Glycerol-3-phosphate dehydrogenase [NAD(+)], cytoplasmic (GPD1, P21695); 1-Acyl-sn-glycerol-3-phosphate acyltransferase epsilon (AGPAT5, Q9NUQ2); Phosphatidate cytidylyltransferase 2 (CDS2, O95674); CDP-diacylglycerol--glycerol-3-phosphate 3-phosphatidyltransferase, mitochondrial (PGS1, Q32NB8); Phosphatidylglycerophosphatase and protein-tyrosine phosphatase 1 (PTPMT1, Q8WUK0); Cardiolipin synthase (CRLS1, Q9UJA2); Glycerol-3-phosphate acyltransferase

Genes in the diagram
GPAM

Metabolites
CDP-DG(22:5(4Z,7Z,10Z,13Z,16Z)/18:2(9Z,12Z)); Coenzyme A; Cytidine monophosphate; Cytidine triphosphate; Dihydroxyacetone phosphate; Glycerol 3-phosphate; Hydrogen Ion; Linoleoyl-CoA; LysoPA(22:5(4Z,7Z,10Z,13Z,16Z)/0:0); NAD; NADH; Osbondoyl-CoA; PA(22:5(4Z,7Z,10Z,13Z,16Z)/18:2(9Z,12Z)); PG(16:0/16:0); PGP(22:5(4Z,7Z,10Z,13Z,16Z)/18:2(9Z,12Z)); Phosphate; Pyrophosphate; Water

Summary
Cardiolipin (CL) is an important component of the inner mitochondrial membrane where it constitutes about 20% of the total lipid composition. It is essential for the optimal function of numerous enzymes that are involved in mitochondrial energy metabolism (Wikipedia). Cardiolipin biosynthesis occurs mainly in the mitochondria, but there also exists an alternative synthesis route for CDP-diacylglycerol that takes place in the endoplasmic reticulum. This second route may supplement this pathway. All membrane-localized enzymes are coloured dark green in the image. First, dihydroxyacetone phosphate (or glycerone phosphate) from glycolysis is used by the cytosolic enzyme glycerol-3-phosphate dehydrogenase [NAD(+)] to synthesize sn-glycerol 3-phosphate. Second, the mitochondrial outer membrane enzyme glycerol-3-phosphate acyltransferase esterifies an acyl-group to the sn-1 position of sn-glycerol 3-phosphate to form 1-acyl-sn-glycerol 3-phosphate (lysophosphatidic acid or LPA). Third, the enzyme 1-acyl-sn-glycerol-3-phosphate acyltransferase converts LPA into phosphatidic acid (PA or 1,2-diacyl-sn-glycerol 3-phosphate) by esterifying an acyl-group to the sn-2 position of the glycerol backbone. PA is then transferred to the inner mitochondrial membrane to continue cardiolipin synthesis. Fourth, magnesium-dependent phosphatidate cytidylyltransferase catalyzes the conversion of PA into CDP-diacylglycerol. Fifth, CDP-diacylglycerol--glycerol-3-phosphate 3-phosphatidyltransferase synthesizes phosphatidylglycerophosphate (PGP). Sixth, phosphatidylglycerophosphatase and protein-tyrosine phosphatase dephosphorylates PGP to form phosphatidylglycerol (PG). Last, cardiolipin synthase catalyzes the synthesis of cardiolipin by transferring a phosphatidyl group from a second CDP-diacylglycerol to PG. It requires a divalent metal cation cofactor.

References
PMID 16678169, PMID 21173190, PMID 22409430, PMID 16460752, PMID 24549054, PMID 7772607, PMID 14702039, PMID 17974005